One subsystem of bin72.mdl (vicru93/Community-scale-metabolic-modelling-in-AD), a genome-scale metabolic model of an organism or community that the file does not name: 3 reactions and 7 genes.
The model file names no subsystems; reactions are grouped by the subsystem or pathway that their identifiers have in BiGG, VMH, KEGG or MetaCyc, so a group may be only a fragment of its pathway.

reaction | equation | compartment | EC | gene rule | PMID
Glutathione:hydrogen-peroxide oxidoreductase | H2O2 + 2 GSH -> 2 H2O + Oxidized glutathione | cytosol | 1.11.1.9 | bin72.fa_assembly.RAST.CDS.768 and bin72.fa_assembly.RAST.CDS.241 | -
glutathione gamma-glutamylaminopeptidase | H2O + GSH <-> L-Glutamate + Cys-Gly | cytosol | 3.4.19.13, 2.3.2.2 | bin72.fa_assembly.RAST.CDS.377 | -
L-cysteinylglycine dipeptidase | H2O + Cys-Gly <-> Glycine + L-Cysteine | cytosol | 3.4.11.1, 3.4.11.23, 3.4.13.18, 3.4.11.2, 3.4.13.- | bin72.fa_assembly.RAST.CDS.1098 and bin72.fa_assembly.RAST.CDS.1098_mRNA and bin72.fa_assembly.RAST.CDS.1133 and bin72.fa_assembly.RAST.CDS.1133_mRNA | -

Genes: bin72.fa_assembly.RAST.CDS.1098, bin72.fa_assembly.RAST.CDS.1098_mRNA, bin72.fa_assembly.RAST.CDS.1133, bin72.fa_assembly.RAST.CDS.1133_mRNA, bin72.fa_assembly.RAST.CDS.768, bin72.fa_assembly.RAST.CDS.241, bin72.fa_assembly.RAST.CDS.377

Subsystem: Glutathione metabolism